One subsystem of Path2Models BMID000000142384, a genome-scale metabolic model of Eubacterium rectale DSM 17629: 2 reactions and 3 genes.
The model assigns no subsystems; reactions are grouped by the KEGG pathway of their KEGG reaction, so a group may be only a fragment of its pathway. Arrows are two-way because the pipeline did not curate directions.

1. L-tyrosine:2-oxoglutarate aminotransferase, EC 2.6.1.1, 2.6.1.5, 2.6.1.57, 2.6.1.9
   2-oxoglutarate + L-tyrosine zwitterion <-> 3-(4-hydroxyphenyl)pyruvate + L-glutamate  (intracellular)
   Genes: EUR_01980 or EUR_23380

2. Prephenate:NAD+ oxidoreductase(decarboxylating), EC 1.3.1.12, 1.3.1.43, 1.3.1.52
   prephenate + NAD(+) <-> NADH(2-) + CO(2) + 3-(4-hydroxyphenyl)pyruvate  (intracellular)
   Genes: EUR_16400

Subsystem: Novobiocin biosynthesis